# De Novo Triacylglycerol Biosynthesis TG(a-25:0/14:0/i-13:0) (SMP0110719, PW111762)

Organism: Bos taurus
Category: Metabolic
Propagated by homology from PW039744

## Description
A triglyceride (TG, triacylglycerol, TAG, or triacylglyceride) is an ester derived from glycerol and three fatty acids. Triglycerides are the main constituents of body fat in humans and other animals, as well as vegetable fat. They are also present in the blood to enable the bidirectional transference of adipose fat and blood glucose from the liver, and are a major component of human skin oils (Wikipedia). De novo biosynthesis of triglycerides is also known as the phosphatidic acid pathway, and it is mainly associated with the liver and adipose tissue. All membrane-localized enzymes are coloured dark green in the image. First, dihydroxyacetone phosphate (or glycerone phosphate) from glycolysis is used by the cytosolic enzyme glycerol-3-phosphate dehydrogenase [NAD(+)] to synthesize sn-glycerol 3-phosphate. Second, the mitochondrial outer membrane enzyme glycerol-3-phosphate acyltransferase esterifies an acyl-group to the sn-1 position of sn-glycerol 3-phosphate to form 1-acyl-sn-glycerol 3-phosphate (lysophosphatidic acid or LPA). The next three steps are localized to the endoplasmic reticulum membrane. The enzyme 1-acyl-sn-glycerol-3-phosphate acyltransferase converts LPA into phosphatidic acid (1,2-diacyl-sn-glycerol 3-phosphate) by esterifying an acyl-group to the sn-2 position of the glycerol backbone. Next, magnesium-dependent phosphatidate phosphatase catalyzes the conversion of phosphatidic acid into diacylglycerol. Last, the enzyme diacylglycerol O-acyltransferase synthesizes triacylglycerol from diacylglycerol and a fatty acyl-CoA.

## Proteins
Glycerol-3-phosphate dehydrogenase [NAD(+)], cytoplasmic (GPD1, Q5EA88); Dihydroxyacetone phosphate acyltransferase (GNPAT, A4IF87); Lipin 1 (LPIN1, E1BPE8); Diacylglycerol O-acyltransferase 1 (DGAT1, Q8MK44); 1-acyl-sn-glycerol-3-phosphate acyltransferase alpha (AGPAT1, Q95JH2)

## Metabolites
Anteisopentacosanoyl-CoA; Coenzyme A; DG(a-25:0/14:0/0:0); Dihydroxyacetone phosphate; Glycerol 3-phosphate; Hydrogen Ion; Isotridecanoyl-CoA; LPA(a-25:0/0:0); NAD; NADH; PA(a-25:0/14:0); Phosphate; TG(a-25:0/14:0/i-13:0); Tetradecanoyl-CoA; Water

## Reactions
1. NADH + Dihydroxyacetone phosphate + Hydrogen Ion => NAD + Glycerol 3-phosphate; catalysed by Glycerol-3-phosphate dehydrogenase [NAD(+)], cytoplasmic (GPD1)
2. Anteisopentacosanoyl-CoA + Glycerol 3-phosphate => Coenzyme A + LPA(a-25:0/0:0); catalysed by Dihydroxyacetone phosphate acyltransferase (GNPAT)
3. Transport: LPA(a-25:0/0:0) [Mitochondrial Outer Membrane] => LPA(a-25:0/0:0) [Endoplasmic Reticulum Membrane]
4. LPA(a-25:0/0:0) + Tetradecanoyl-CoA => Coenzyme A + PA(a-25:0/14:0); catalysed by 1-acyl-sn-glycerol-3-phosphate acyltransferase alpha (AGPAT1)
5. Water + PA(a-25:0/14:0) => DG(a-25:0/14:0/0:0) + Phosphate; catalysed by Lipin 1 (LPIN1)
6. Isotridecanoyl-CoA + DG(a-25:0/14:0/0:0) => Coenzyme A + TG(a-25:0/14:0/i-13:0); catalysed by Diacylglycerol O-acyltransferase 1 (DGAT1)

## Linked pathways
Glycolysis via Dihydroxyacetone phosphate

## References
PMID 8944226